286138.0 (lanl/friendlyNets): Purine metabolism
Organism: uncultured Dorea sp.
58 reactions and 48 genes.
The model file names no subsystems; reactions are grouped by the subsystem or pathway that their identifiers have in BiGG, VMH, KEGG or MetaCyc, so a group may be only a fragment of its pathway.

1. XTP pyrophosphohydrolase (rxn01962_c0), EC 3.6.1.-, 3.6.1.19, 3.6.1.66
   XTP + H2O -> XMP + PPi + 2 H+  (cytosol)
   Genes: SCG97911.1

2. Xanthosine-5'-phosphate:L-glutamine amido-ligase (AMP-forming) (rxn00917_c0), EC 6.3.5.2
   H2O + ATP + L-Glutamine + XMP -> PPi + AMP + L-Glutamate + 3 H+ + GMP  (cytosol)
   Genes: SCH89269.1 or SCH89269.1

3. Guanosine 5'-monophosphate phosphohydrolase (rxn00913_c0), EC 3.1.3.5
   GMP + H2O -> Guanosine + Phosphate  (cytosol)
   Genes: SCG97763.1

4. guanosine:phosphate alpha-D-ribosyltransferase (rxn01548_c0), EC 2.4.2.1, 2.4.2.15
   Phosphate + Guanosine <-> Guanine + Ribose 1-phosphate  (cytosol)
   Genes: SCH06389.1

5. GMP:diphosphate 5-phospho-alpha-D-ribosyltransferase (rxn00915_c0), EC 2.4.2.22, 2.4.2.7, 2.4.2.8
   PRPP + Guanine -> PPi + H+ + GMP  (cytosol)
   Genes: SCH94409.1

6. ATP:GMP phosphotransferase (rxn00239_c0), EC 2.7.4.8
   ATP + H+ + GMP <-> ADP + GDP  (cytosol)
   Genes: SCG92106.1 or SCH06982.1

7. Deoxyguanosine:orthophosphate ribosyltransferase (rxn01446_c0), EC 2.4.2.1, 2.4.2.4
   Phosphate + Deoxyguanosine <-> Guanine + deoxyribose-1-phosphate  (cytosol)
   Genes: SCH06389.1

8. Deoxyadenosine:orthophosphate ribosyltransferase (rxn01859_c0), EC 2.4.2.1
   Deoxyadenosine + Phosphate <-> Adenine + deoxyribose-1-phosphate  (cytosol)
   Genes: SCH06389.1

9. AMP:diphosphate phospho-D-ribosyltransferase (rxn00139_c0), EC 2.4.2.7, 2.4.2.8
   PRPP + Adenine -> PPi + AMP + H+  (cytosol)
   Genes: SCH28862.1

10. Adenosine:phosphate alpha-D-ribosyltransferase (rxn01138_c0), EC 2.4.2.1
   Phosphate + Adenosine <-> Adenine + Ribose 1-phosphate  (cytosol)
   Genes: SCH06389.1

11. inosine:phosphate alpha-D-ribosyltransferase (rxn01358_c0), EC 2.4.2.1, 2.4.2.15
   Inosine + Phosphate <-> Ribose 1-phosphate + HYXN  (cytosol)
   Genes: SCH06389.1

12. IMP:diphosphate phospho-D-ribosyltransferase (rxn00836_c0), EC 2.4.2.8
   PRPP + HYXN -> IMP + PPi + H+  (cytosol)
   Genes: SCH94409.1

13. IMP:L-aspartate ligase (GDP-forming) (rxn00838_c0), EC 6.3.4.4
   GTP + L-Aspartate + IMP -> Phosphate + GDP + 2 H+ + Adenylosuccinate  (cytosol)
   Genes: SCH16755.1

14. N6-(1,2-dicarboxyethyl)AMP AMP-lyase (fumarate-forming) (rxn00800_c0), EC 4.3.2.2
   Adenylosuccinate <-> AMP + Fumarate  (cytosol)
   Genes: SCH91368.1 or SCH91368.1

15. 1-(5'-Phosphoribosyl)-5-amino-4-(N-succinocarboxamide)-imidazole AMP-lyase (rxn03136_c0), EC 4.3.2.2
   SAICAR <-> H+ + Fumarate + AICAR  (cytosol)
   Genes: SCH91368.1

16. 1-(5'-Phosphoribosyl)-5-amino-4-imidazolecarboxamide:pyrophosphate phosphoribosyltransferase (rxn03039_c0), EC 2.4.2.7
   AICAR + PPi + H+ <-> 5-Amino-4-imidazolecarboxyamide + PRPP  (cytosol)
   Genes: SCH28862.1

17. 5-phosphoribosylamine:diphosphate phospho-alpha-D-ribosyltransferase (glutamate-amidating) (rxn00790_c0), EC 2.4.2.14
   H2O + L-Glutamine + PRPP -> 5-Phosphoribosylamine + PPi + L-Glutamate + H+  (cytosol)
   Genes: SCH59465.1 or SCH91337.1

18. 5-Phospho-D-ribosylamine:glycine ligase (ADP-forming) (rxn02895_c0), EC 6.3.4.13
   ATP + Glycine + 5-Phosphoribosylamine -> ADP + Phosphate + H+ + GAR  (cytosol)
   Genes: SCH37424.1

19. 10-Formyltetrahydrofolate:5'-phosphoribosylglycinamide formyltransferase (rxn03004_c0), EC 2.1.2.2
   10-Formyltetrahydrofolate + GAR <-> H+ + Tetrahydrofolate + N-Formyl-GAR  (cytosol)
   Genes: SCH37459.1

20. 10-Formyltetrahydrofolate:5'-phosphoribosyl-5-amino-4-imidazolecarboxamide formyltransferase (rxn03137_c0), EC 2.1.2.3
   10-Formyltetrahydrofolate + AICAR <-> Tetrahydrofolate + FAICAR  (cytosol)
   Genes: SCH39634.1

21. IMP 1,2-hydrolase (decyclizing) (rxn00832_c0), EC 2.1.2.3, 3.5.4.10
   H2O + IMP <-> FAICAR  (cytosol)
   Genes: SCH39656.1

22. 5'-Phosphoribosylformylglycinamide:L-glutamine amido-ligase (ADP-forming) (rxn03084_c0), EC 6.3.5.3
   H2O + ATP + L-Glutamine + N-Formyl-GAR -> ADP + Phosphate + L-Glutamate + H+ + 5'-Phosphoribosylformylglycinamidine  (cytosol)
   Genes: SCH16164.1 and SCH16164.1

23. 2-(Formamido)-N1-(5-phosphoribosyl)acetamidine cyclo-ligase (ADP-forming) (rxn02937_c0), EC 6.3.3.1
   5'-Phosphoribosylformylglycinamidine + ATP -> AIR + ADP + Phosphate + H+  (cytosol)
   Genes: SCH37487.1

24. XMP:pyrophosphate phosphoribosyltransferase (rxn01544_c0), EC 2.4.2.22, 2.4.2.8
   PRPP + XAN -> PPi + H+ + XMP  (cytosol)
   Genes: SCH40449.1

25. Xanthosine 5'-phosphate phosphohydrolase (rxn01961_c0), EC 3.1.3.5
   H2O + XMP -> Xanthosine + Phosphate  (cytosol)
   Genes: SCG97763.1

26. Xanthosine:orthophosphate ribosyltransferase (rxn01649_c0), EC 2.4.2.-, 2.4.2.1
   Phosphate + Xanthosine <-> XAN + Ribose 1-phosphate  (cytosol)
   Genes: SCH06389.1

27. IMP:NAD+ oxidoreductase (rxn00834_c0), EC 1.1.1.205
   H2O + NAD + IMP <-> NADH + H+ + XMP  (cytosol)
   Genes: SCH27499.1

28. Inosine 5'-monophosphate phosphohydrolase (rxn00831_c0), EC 3.1.3.5, 3.1.3.99
   H2O + IMP -> Phosphate + Inosine  (cytosol)
   Genes: SCG97763.1

29. Deoxyinosine:orthophosphate ribosyltransferase (rxn01985_c0), EC 2.4.2.1, 2.4.2.4
   Deoxyinosine + Phosphate <-> HYXN + deoxyribose-1-phosphate  (cytosol)
   Genes: SCH06389.1

30. guanosine-3',5'-bis(diphosphate) 3'-diphosphohydrolase (rxn00242_c0), EC 3.1.7.2
   Guanosine 3',5'-bis(diphosphate) + H2O -> GDP + PPi  (cytosol)
   Genes: SCH28897.1

31. Inosine 5'-triphosphate pyrophosphohydrolase (rxn00514_c0), EC 3.6.1.-, 3.6.1.19, 3.6.1.8
   ITP + H2O -> PPi + 2 H+ + IMP  (cytosol)
   Genes: SCG97911.1

32. ATP:AMP phosphotransferase (rxn00097_c0), EC 2.7.4.3
   ATP + AMP + H+ <-> 2 ADP  (cytosol)
   Genes: SCH35072.1

33. 2'-Deoxyguanosine 5'-monophosphate phosphohydrolase (rxn01445_c0), EC 3.1.3.5
   dGMP + H2O -> Deoxyguanosine + Phosphate  (cytosol)
   Genes: SCG97763.1

34. dGTP triphosphohydrolase (rxn01352_c0), EC 3.1.5.1
   H2O + dGTP <-> Deoxyguanosine + Triphosphate  (cytosol)
   Genes: SCH00337.1

35. 2'-Deoxyguanosine 5'-triphosphate:oxydized-thioredoxin 2'-oxidoreductase (rxn05234_c0), EC 1.17.4.2
   GTP + trdrd -> H2O + dGTP + trdox  (cytosol)
   Genes: SCH49069.1

36. dGTP:pyruvate 2-O-phosphotransferase (rxn01354_c0), EC 2.7.1.40
   dGTP + Pyruvate <-> dGDP + Phosphoenolpyruvate + H+  (cytosol)
   Genes: SCH10103.1

37. dATP:pyruvate 2-O-phosphotransferase (rxn00840_c0), EC 2.7.1.40
   Pyruvate + dATP <-> Phosphoenolpyruvate + H+ + dADP  (cytosol)
   Genes: SCH10103.1

38. ATP:dAMP phosphotransferase (rxn01127_c0), EC 2.7.4.11, 2.7.4.3
   dAMP + ATP + H+ <-> ADP + dADP  (cytosol)
   Genes: SCH35072.1

39. ATP:(d)GMP phosphotransferase (rxn01509_c0), EC 2.7.4.12, 2.7.4.8
   ATP + H+ + dGMP <-> ADP + dGDP  (cytosol)
   Genes: SCH06982.1

40. (S)-Ureidoglycolate:NADP+ oxidoreductase (rxn02103_c0), EC 1.1.1.154
   Ureidoglycolate + NADP <-> Oxalurate + NADPH + H+  (cytosol)
   Genes: SCH47169.1

41. (S)-Ureidoglycolate:NAD+ oxidoreductase (rxn02102_c0), EC 1.1.1.154, 1.1.1.350
   NAD + Ureidoglycolate <-> NADH + H+ + Oxalurate  (cytosol)
   Genes: SCH47169.1

42. Adenosine 5'-monophosphate phosphohydrolase (rxn00132_c0), EC 3.1.3.5
   H2O + AMP -> Adenosine + Phosphate  (cytosol)
   Genes: SCG97763.1

43. Adenosine aminohydrolase (rxn01137_c0), EC 3.5.4.4
   H2O + H+ + Adenosine -> NH3 + Inosine  (cytosol)
   Genes: SCH85972.1

44. 5-carboxyamino-1-(5-phospho-D-ribosyl)imidazole carboxymutase (rxn05115_c0), EC 5.4.99.18
   5-phosphoribosyl-5-carboxyaminoimidazole <-> 5'-Phosphoribosyl-4-carboxy-5-aminoimidazole  (cytosol)
   Genes: SCH37520.1

45. 1-(5-Phosphoribosyl)-5-amino-4-carboxyimidazole:L-aspartate ligase (ADP-forming) (rxn03147_c0), EC 6.3.2.6
   5'-Phosphoribosyl-4-carboxy-5-aminoimidazole + ATP + L-Aspartate -> SAICAR + ADP + Phosphate + H+  (cytosol)
   Genes: SCH90481.1

46. ADPribose ribophosphohydrolase (rxn00775_c0), EC 3.6.1.-, 3.6.1.13, 3.6.1.21
   ADPribose + H2O -> AMP + 2 H+ + ribose-5-phosphate  (cytosol)
   Genes: SCH09625.1 or SCH16633.1

47. GTP:pyruvate 2-O-phosphotransferase (rxn00304_c0), EC 2.7.1.40
   Pyruvate + GTP -> GDP + Phosphoenolpyruvate + H+  (cytosol)
   Genes: SCH10103.1

48. ATP:GTP 3'-diphosphotransferase (rxn00303_c0), EC 2.7.6.5
   ATP + GTP -> Guanosine 5'-triphosphate,3'-diphosphate + AMP + 2 H+  (cytosol)
   Genes: SCH28897.1 or SCH55674.1 or SCH80443.1 or SCH94939.1 or SCH76617.1 or SCH55643.1

49. GTP phosphohydrolase (vesicle-releasing) (rxn00241_c0), EC 3.6.1.15, 3.6.1.5, 3.6.5.1
   H2O + GTP -> Phosphate + GDP + H+  (cytosol)
   Genes: SCH48631.1

50. 2'-Deoxyadenosine 5'-monophosphate phosphohydrolase (rxn01507_c0), EC 3.1.3.5
   H2O + dAMP -> Phosphate + Deoxyadenosine  (cytosol)
   Genes: SCG97763.1

51. Deoxyadenosine aminohydrolase (rxn01858_c0), EC 3.5.4.4
   H2O + H+ + Deoxyadenosine -> NH3 + Deoxyinosine  (cytosol)
   Genes: SCH85972.1

52. 2'-Deoxyguanosine 5'-diphosphate:oxidized-thioredoxin 2'-oxidoreductase (rxn05233_c0), EC 1.17.4.1
   GDP + trdrd -> H2O + dGDP + trdox  (cytosol)
   Genes: SCG91809.1 or SCH87725.1 or SCH24559.1 or SCH91576.1 or SCH86695.1 or SCH24453.1 or SCH56207.1

53. ATP:carbamate phosphotransferase (rxn00114_c0), EC 2.7.2.2
   ATP + CO2 + NH3 <-> ADP + 2 H+ + Carbamoylphosphate  (cytosol)
   Genes: SCH87661.1 or SCH47109.1

54. 2'-Deoxyinosine-5'-triphosphate pyrophosphohydrolase (rxn02518_c0), EC 3.6.1.-, 3.6.1.19
   dITP + H2O -> dIMP + PPi + 2 H+  (cytosol)
   Genes: SCG97911.1

55. 2'-Deoxyadenosine 5'-triphosphate:oxydized-thioredoxin 2'-oxidoreductase (rxn05232_c0), EC 1.17.4.2
   ATP + trdrd -> H2O + dATP + trdox  (cytosol)
   Genes: SCH49069.1

56. (S)(+)-Allantoin amidohydrolase (rxn15334_c0), EC 3.5.2.5
   (S)-(+)-allantoin + H2O -> H+ + Allantoate  (cytosol)
   Genes: SCH47284.1 or SCH47346.1

57. rxn04457 (rxn04457_c0)
   5-Hydroxy-2-oxo-4-ureido-2,5-dihydro-1H-imidazole-5-carboxylate -> (R)-Allantoin + CO2  (cytosol)

58. ATP:GDP phosphotransferase (rxn00237_c0), EC 2.7.4.6
   ATP + GDP -> ADP + GTP  (cytosol)

Genes: SCH94409.1, SCH06389.1, SCH91368.1, SCH28862.1, SCG97911.1, SCH28897.1, SCH35072.1, SCG97763.1, SCH10103.1, SCH89269.1, SCH49069.1, SCH47169.1, SCH59465.1, SCH91337.1, SCH16755.1, SCH00337.1, SCH06982.1, SCH90481.1, SCH40449.1, SCH39656.1, SCH37520.1, SCH09625.1, SCH16633.1, SCH37424.1, SCH55674.1, SCH80443.1, SCH94939.1, SCH76617.1, SCH55643.1, SCH37487.1, SCH39634.1, SCH27499.1, SCH48631.1, SCH16164.1, SCG91809.1, SCH87725.1, SCH24559.1, SCH91576.1, SCH86695.1, SCH24453.1, SCH56207.1, SCH87661.1, SCH47109.1, SCH37459.1, SCH85972.1, SCG92106.1, SCH47284.1, SCH47346.1